Metabolic pathways - Candidatus Pantoea carbekii US (part 4 of 4)
KEGG pathway pck01100
Organism: Candidatus Pantoea carbekii US (Prokaryotes > Bacteria > Enterobacteria > Pantoea)
Genes are placed on KEGG's reference pathway by orthology. The organism may not use every step.

Further reactions
- L-erythro-4-Hydroxyglutamate <=> L-4-Hydroxyglutamate semialdehyde. L-erythro-4-Hydroxyglutamate + NADH + H+ <=> L-4-Hydroxyglutamate semialdehyde + NAD+ + H2O (R05051, EC 1.2.1.88). Catalysed by RHH-type transcriptional regulator, proline utilization regulon repressor / proline dehydrogenase / delta 1-pyrroline-5-carboxylate dehydrogenase: BMSBPS_0209.
- Carbamoyl phosphate + Oxamate <=> Oxalureate. Carbamoyl phosphate + Oxamate <=> Orthophosphate + Oxalureate (R02937, EC 2.1.3.5). Catalysed by oxamate carbamoyltransferase: BMSBPS_0454.
- Pyruvate <=> Acetyl-CoA. Pyruvate + CoA + NAD+ <=> Acetyl-CoA + CO2 + NADH + H+ (R00209, EC 1.2.1.104). Catalysed by pyruvate dehydrogenase E1 component: BMSBPS_0090; dihydrolipoyl dehydrogenase: BMSBPS_0088; pyruvate dehydrogenase E2 component (dihydrolipoyllysine-residue acetyltransferase): BMSBPS_0089.
- Pyruvate <=> L-Cysteine. L-Cysteine + H2O <=> Hydrogen sulfide + Pyruvate + Ammonia (R00782, EC 4.4.1.13). Catalysed by cysteine-S-conjugate beta-lyase: BMSBPS_0783.
- L-Cystine <=> Thiocysteine. L-Cystine + H2O <=> Pyruvate + Ammonia + Thiocysteine (R02408, EC 4.4.1.13). Catalysed by cysteine-S-conjugate beta-lyase: BMSBPS_0783.
- L-Cysteate <=> 3-Sulfopyruvate. L-Cysteate + 2-Oxoglutarate <=> 3-Sulfopyruvate + L-Glutamate (R02433, EC 2.6.1.1). Catalysed by aspartate aminotransferase: BMSBPS_0344.
- D-Alanine <=> D-Alanyl-D-alanine. ATP + 2 D-Alanine <=> ADP + Orthophosphate + D-Alanyl-D-alanine (R01150, EC 6.3.2.4). Catalysed by D-alanine-D-alanine ligase: BMSBPS_0771.
- 3-Sulfinylpyruvate <=> 3-Sulfino-L-alanine. 3-Sulfino-L-alanine + 2-Oxoglutarate <=> 3-Sulfinylpyruvate + L-Glutamate (R02619, EC 2.6.1.1). Catalysed by aspartate aminotransferase: BMSBPS_0344.
- L-Cysteine + [Enzyme]-cysteine <=> [Enzyme]-S-sulfanylcysteine. [Enzyme]-cysteine + L-Cysteine <=> [Enzyme]-S-sulfanylcysteine + L-Alanine (R07460, EC 2.8.1.7). Catalysed by cysteine desulfurase: BMSBPS_0035.
- Mercaptopyruvate <=> L-Cysteine. L-Cysteine + 2-Oxoglutarate <=> Mercaptopyruvate + Glutamate (R00896, EC 2.6.1.1). Catalysed by aspartate aminotransferase: BMSBPS_0344.
- Phosphoenolpyruvate <=> Pyruvate. Nucleoside triphosphate + Pyruvate <=> NDP + Phosphoenolpyruvate (R02320, EC 2.7.1.40). Catalysed by pyruvate kinase: BMSBPS_0280.
- Oxaloacetate <=> L-Aspartate. L-Aspartate + H2O + Oxygen <=> Oxaloacetate + Ammonia + Hydrogen peroxide (R00357, EC 1.4.3.16). Catalysed by L-aspartate oxidase: BMSBPS_0045.
- 2-Oxoglutarate <=> Succinyl-CoA. 2-Oxoglutarate + CoA + NAD+ <=> Succinyl-CoA + CO2 + NADH + H+ (R08549, EC 1.2.1.105). Catalysed by 2-oxoglutarate dehydrogenase E1 component: BMSBPS_0384; dihydrolipoyl dehydrogenase: BMSBPS_0088; 2-oxoglutarate dehydrogenase E2 component (dihydrolipoamide succinyltransferase): BMSBPS_0383.
- Itaconate <=> Itaconyl-CoA. ATP + Itaconate + CoA <=> ADP + Orthophosphate + Itaconyl-CoA (R02404, EC 6.2.1.5). Catalysed by succinyl-CoA synthetase alpha subunit: BMSBPS_0381; succinyl-CoA synthetase beta subunit: BMSBPS_0382.
- GTP <=> Guanosine 3'-diphosphate 5'-triphosphate. ATP + GTP <=> AMP + Guanosine 3'-diphosphate 5'-triphosphate (R00429, EC 2.7.6.5). Catalysed by GTP pyrophosphokinase: BMSBPS_0625; GTP diphosphokinase / guanosine-3',5'-bis(diphosphate) 3'-diphosphatase: BMSBPS_0543.
- Guanosine 3',5'-bis(diphosphate) <=> GDP. Guanosine 3',5'-bis(diphosphate) + H2O <=> GDP + Diphosphate (R00336, EC 3.1.7.2). Catalysed by GTP diphosphokinase / guanosine-3',5'-bis(diphosphate) 3'-diphosphatase: BMSBPS_0543.
- GDP <=> GTP. GTP + Pyruvate <=> GDP + Phosphoenolpyruvate (R00430, EC 2.7.1.40). Catalysed by pyruvate kinase: BMSBPS_0280.
- Guanine <=> GMP. GMP + Diphosphate <=> Guanine + 5-Phospho-alpha-D-ribose 1-diphosphate (R01229, EC 2.4.2.8). Catalysed by hypoxanthine phosphoribosyltransferase: BMSBPS_0087.
- Xanthine <=> Xanthosine 5'-phosphate. Xanthosine 5'-phosphate + Diphosphate <=> Xanthine + 5-Phospho-alpha-D-ribose 1-diphosphate (R02142, EC 2.4.2.8). Catalysed by hypoxanthine phosphoribosyltransferase: BMSBPS_0087.
- Xanthosine <=> Xanthine. Xanthosine + Orthophosphate <=> Xanthine + alpha-D-Ribose 1-phosphate (R02297, EC 2.4.2.1). Catalysed by purine-nucleoside phosphorylase: BMSBPS_0798.
- Deoxyguanosine <=> Guanine. Deoxyguanosine + Orthophosphate <=> Guanine + 2-Deoxy-D-ribose 1-phosphate (R01969, EC 2.4.2.1). Catalysed by purine-nucleoside phosphorylase: BMSBPS_0798.
- Dihydrofolate <=> Folate. Dihydrofolate + NAD+ <=> Folate + NADH + H+ (R02235, EC 1.5.1.3). Catalysed by dihydrofolate reductase: BMSBPS_0121.
- Folate <=> Tetrahydrofolate. Tetrahydrofolate + 2 NAD+ <=> Folate + 2 NADH + 2 H+ (R00937, EC 1.5.1.3). Catalysed by dihydrofolate reductase: BMSBPS_0121.
- Folinic acid <=> 5,10-Methenyltetrahydrofolate. ATP + Folinic acid + H+ <=> ADP + Orthophosphate + 5,10-Methenyltetrahydrofolate (R02301, EC 6.3.3.2). Catalysed by 5-formyltetrahydrofolate cyclo-ligase: BMSBPS_0603.
- Tetrahydrofolate <=> 10-Formyltetrahydrofolate. L-Methionyl-tRNA + 10-Formyltetrahydrofolate <=> Tetrahydrofolate + N-Formylmethionyl-tRNA (R03940, EC 2.1.2.9). Catalysed by methionyl-tRNA formyltransferase: BMSBPS_0724.
- Folate <=> Tetrahydrofolate. Tetrahydrofolate + 2 NADP+ <=> Folate + 2 NADPH + 2 H+ (R00940, EC 1.5.1.3). Catalysed by dihydrofolate reductase: BMSBPS_0121.
- Dihydrofolate <=> Folate. Dihydrofolate + NADP+ <=> Folate + NADPH + H+ (R02236, EC 1.5.1.3). Catalysed by dihydrofolate reductase: BMSBPS_0121.
- P1,P4-Bis(5'-adenosyl)tetraphosphate <=> ADP. P1,P4-Bis(5'-adenosyl)tetraphosphate + H2O <=> 2 ADP (R00125, EC 3.6.1.41). Catalysed by bis(5'-nucleosyl)-tetraphosphatase (symmetrical): BMSBPS_0120.
- Adenosine <=> Adenine. Adenosine + Orthophosphate <=> Adenine + alpha-D-Ribose 1-phosphate (R01561, EC 2.4.2.1). Catalysed by purine-nucleoside phosphorylase: BMSBPS_0798.
- dATP <=> dADP. dATP + Pyruvate <=> dADP + Phosphoenolpyruvate (R01138, EC 2.7.1.40). Catalysed by pyruvate kinase: BMSBPS_0280.
- dADP <=> dAMP. ATP + dAMP <=> ADP + dADP (R01547, EC 2.7.4.3). Catalysed by adenylate kinase: BMSBPS_0417.
- Deoxyadenosine <=> Adenine. Deoxyadenosine + Orthophosphate <=> Adenine + 2-Deoxy-D-ribose 1-phosphate (R02557, EC 2.4.2.1). Catalysed by purine-nucleoside phosphorylase: BMSBPS_0798.
- Hypoxanthine <=> Deoxyinosine. Deoxyinosine + Orthophosphate <=> Hypoxanthine + 2-Deoxy-D-ribose 1-phosphate (R02748, EC 2.4.2.1). Catalysed by purine-nucleoside phosphorylase: BMSBPS_0798.
- IMP <=> Hypoxanthine. IMP + Diphosphate <=> Hypoxanthine + 5-Phospho-alpha-D-ribose 1-diphosphate (R01132, EC 2.4.2.8). Catalysed by hypoxanthine phosphoribosyltransferase: BMSBPS_0087.
- Dimethylallyl diphosphate <=> tRNA containing 6-isopentenyladenosine. Dimethylallyl diphosphate + tRNA adenine <=> Diphosphate + tRNA containing 6-isopentenyladenosine (R01122, EC 2.5.1.75). Catalysed by tRNA dimethylallyltransferase: BMSBPS_0749.
- D-Fructose 1-phosphate <=> Glycerone phosphate. D-Fructose 1-phosphate <=> Glycerone phosphate + D-Glyceraldehyde (R02568, EC 4.1.2.13). Catalysed by fructose-bisphosphate aldolase, class II: BMSBPS_0600.
- beta-D-Glucose <=> beta-D-Glucose 6-phosphate. ATP + beta-D-Glucose <=> ADP + beta-D-Glucose 6-phosphate (R01600, EC 2.7.1.2). Catalysed by glucokinase: BMSBPS_0154.
- alpha-D-Glucose 6-phosphate <=> alpha-D-Glucose. Protein N(pi)-phospho-L-histidine + D-Glucose <=> Protein histidine + alpha-D-Glucose 6-phosphate (R02738, EC 2.7.1.199). Catalysed by sugar PTS system EIIA component: BMSBPS_0017.
- CDP <=> CMP. ATP + CMP <=> ADP + CDP (R00512, EC 2.7.4.25). Catalysed by CMP/dCMP kinase: BMSBPS_0353.
- dCTP <=> dUTP. dCTP + H2O <=> dUTP + Ammonia (R02325, EC 3.5.4.13). Catalysed by dCTP deaminase: BMSBPS_0192.
- dUDP <=> dUMP. ATP + dUMP <=> ADP + dUDP (R02098, EC 2.7.4.9). Catalysed by dTMP kinase: BMSBPS_0315.
- L-Serine <=> 5,10-Methylenetetrahydromethanopterin. L-Serine + 5,6,7,8-Tetrahydromethanopterin <=> 5,10-Methylenetetrahydromethanopterin + Glycine + H2O (R09099, EC 2.1.2.1). Catalysed by glycine hydroxymethyltransferase: BMSBPS_0037.
- Heme <=> Heme O. Heme + H2O + trans,trans-Farnesyl diphosphate <=> Heme O + Diphosphate (R07411, EC 2.5.1.141). Catalysed by heme o synthase: BMSBPS_0431.
- Hydroxyproline <=> L-1-Pyrroline-3-hydroxy-5-carboxylate. Hydroxyproline + NAD+ <=> L-1-Pyrroline-3-hydroxy-5-carboxylate + NADH + H+ (R03291, EC 1.5.1.2). Catalysed by pyrroline-5-carboxylate reductase: BMSBPS_0447.
- Hydroxyproline <=> L-1-Pyrroline-3-hydroxy-5-carboxylate. Hydroxyproline + NADP+ <=> L-1-Pyrroline-3-hydroxy-5-carboxylate + NADPH + H+ (R03293, EC 1.5.1.2). Catalysed by pyrroline-5-carboxylate reductase: BMSBPS_0447.
- alpha-D-Ribose 1-phosphate <=> D-Ribose 5-phosphate (R01057, EC 5.4.2.2, 5.4.2.7). Catalysed by phosphoglucomutase: BMSBPS_0391; phosphopentomutase: BMSBPS_0797.
- Riboflavin <=> FMN. FMN + H2O <=> Riboflavin + Orthophosphate (R00548, EC 3.1.3.102). Catalysed by FMN hydrolase / 5-amino-6-(5-phospho-D-ribitylamino)uracil phosphatase: BMSBPS_0473.
- Thiamin diphosphate <=> Thiamin triphosphate. Thiamin diphosphate + ADP <=> Thiamin triphosphate + AMP (R11319, EC 2.7.4.3). Catalysed by adenylate kinase: BMSBPS_0417.
- Links Ubiquinol and Ubiquinone. 2 Ubiquinol + Oxygen + 8 H+ <=> 2 Ubiquinone + 2 H2O + 8 H+ (R11335, EC 7.1.1.3). Catalysed by cytochrome o ubiquinol oxidase subunit II: BMSBPS_0427; cytochrome o ubiquinol oxidase subunit I: BMSBPS_0428.
- meso-2,6-Diaminoheptanedioate <=> UDP-N-acetylmuramoyl-L-alanyl-gamma-D-glutamyl-meso-2,6-diaminopimelate. ATP + UDP-N-acetylmuramoyl-L-alanyl-D-glutamate + meso-2,6-Diaminoheptanedioate <=> ADP + Orthophosphate + UDP-N-acetylmuramoyl-L-alanyl-gamma-D-glutamyl-meso-2,6-diaminopimelate (R02788, EC 6.3.2.13). Catalysed by UDP-N-acetylmuramoyl-L-alanyl-D-glutamate--2,6-diaminopimelate ligase: BMSBPS_0106.
- UDP-N-acetylmuramoyl-L-alanyl-gamma-D-glutamyl-meso-2,6-diaminopimelate <=> UDP-N-acetylmuramoyl-L-alanyl-D-glutamyl-6-carboxy-L-lysyl-D-alanyl-D-alanine. ATP + UDP-N-acetylmuramoyl-L-alanyl-gamma-D-glutamyl-meso-2,6-diaminopimelate + D-Alanyl-D-alanine <=> ADP + Orthophosphate + UDP-N-acetylmuramoyl-L-alanyl-D-glutamyl-6-carboxy-L-lysyl-D-alanyl-D-alanine (R04617, EC 6.3.2.10). Catalysed by UDP-N-acetylmuramoyl-tripeptide--D-alanyl-D-alanine ligase: BMSBPS_0105.
- UDP-N-acetylmuramoyl-L-alanyl-D-glutamyl-6-carboxy-L-lysyl-D-alanyl-D-alanine <=> Undecaprenyl-diphospho-N-acetylmuramoyl-L-alanyl-D-glutamyl-meso-2,6-diaminopimeloyl-D-alanyl-D-alanine. UDP-N-acetylmuramoyl-L-alanyl-D-glutamyl-6-carboxy-L-lysyl-D-alanyl-D-alanine + di-trans,poly-cis-Undecaprenyl phosphate <=> UMP + Undecaprenyl-diphospho-N-acetylmuramoyl-L-alanyl-D-glutamyl-meso-2,6-diaminopimeloyl-D-alanyl-D-alanine (R05630, EC 2.7.8.13). Catalysed by phospho-N-acetylmuramoyl-pentapeptide-transferase: BMSBPS_0104.
- Undecaprenyl-diphospho-N-acetylmuramoyl-L-alanyl-D-glutamyl-meso-2,6-diaminopimeloyl-D-alanyl-D-alanine <=> Undecaprenyl-diphospho-N-acetylmuramoyl-(N-acetylglucosamine)-L-alanyl-D-glutamyl-meso-2,6-diaminopimeloyl-D-alanyl-D-alanine. Undecaprenyl-diphospho-N-acetylmuramoyl-L-alanyl-D-glutamyl-meso-2,6-diaminopimeloyl-D-alanyl-D-alanine + UDP-N-acetyl-alpha-D-glucosamine <=> Undecaprenyl-diphospho-N-acetylmuramoyl-(N-acetylglucosamine)-L-alanyl-D-glutamyl-meso-2,6-diaminopimeloyl-D-alanyl-D-alanine + UDP (R05032, EC 2.4.1.227). Catalysed by UDP-N-acetylglucosamine--N-acetylmuramyl-(pentapeptide) pyrophosphoryl-undecaprenol N-acetylglucosamine transferase: BMSBPS_0101.
- alpha,alpha-Trehalose <=> D-Glucose. alpha,alpha-Trehalose + H2O <=> 2 D-Glucose (R00010, EC 3.2.1.28). Catalysed by alpha,alpha-trehalase: BMSBPS_0298.
- O-Succinyl-L-homoserine <=> 2-Oxobutanoate. O-Succinyl-L-homoserine + H2O <=> 2-Oxobutanoate + Succinate + Ammonia (R00999, EC 2.5.1.48). Catalysed by cystathionine gamma-synthase: BMSBPS_0575.
- O-Succinyl-L-homoserine <=> L-Homocysteine. O-Succinyl-L-homoserine + Hydrogen sulfide <=> L-Homocysteine + Succinate (R01288, EC 2.5.1.48). Catalysed by cystathionine gamma-synthase: BMSBPS_0575.
- Nicotinate D-ribonucleoside <=> Nicotinate. Nicotinate D-ribonucleoside + Orthophosphate <=> Nicotinate + alpha-D-Ribose 1-phosphate + H+ (R02295, EC 2.4.2.1). Catalysed by purine-nucleoside phosphorylase: BMSBPS_0798.
- NAD+ <=> NADP+. ATP + NAD+ <=> ADP + NADP+ (R00104, EC 2.7.1.23). Catalysed by NAD+ kinase: BMSBPS_0048.
- NAD+ <=> Nicotinamide. NAD+ + Histone N6-acetyl-L-lysine + H2O <=> Nicotinamide + Histone-L-lysine + O-Acetyl-ADP-ribose + H+ (R10633, EC 2.3.1.286). Catalysed by NAD-dependent protein deacetylase/lipoamidase: BMSBPS_0306.
- NAD+ <=> Nicotinamide. NAD+ + Protein N6-acetyl-L-lysine + H2O <=> Nicotinamide + Protein lysine + O-Acetyl-ADP-ribose + H+ (R10634, EC 2.3.1.286). Catalysed by NAD-dependent protein deacetylase/lipoamidase: BMSBPS_0306.
- dGDP <=> dGTP. dGTP + Pyruvate <=> dGDP + Phosphoenolpyruvate (R01858, EC 2.7.1.40). Catalysed by pyruvate kinase: BMSBPS_0280.
- dGDP <=> dGMP. ATP + dGMP <=> ADP + dGDP (R02090, EC 2.7.4.8). Catalysed by guanylate kinase: BMSBPS_0545.
- dCDP <=> dCMP. ATP + dCMP <=> ADP + dCDP (R01665, EC 2.7.4.25). Catalysed by CMP/dCMP kinase: BMSBPS_0353.
- Formate <=> Oxalate. Oxalate <=> Formate + CO2 (R00522, EC 4.1.1.2). Catalysed by oxalate decarboxylase: oxdC (BMSBPS_p0020).
- Indole <=> L-Tryptophan. L-Serine + Indole <=> L-Tryptophan + H2O (R00674, EC 4.2.1.20). Catalysed by tryptophan synthase alpha chain: BMSBPS_0248; tryptophan synthase beta chain: BMSBPS_0249.
- Pyridoxal phosphate <=> Pyridoxamine phosphate. Pyridoxamine phosphate + H2O + Oxygen <=> Pyridoxal phosphate + Ammonia + Hydrogen peroxide (R00277, EC 1.4.3.5). Catalysed by pyridoxamine 5'-phosphate oxidase: BMSBPS_0274.
- O-Phospho-L-serine <=> L-Cysteine. O-Phospho-L-serine + Hydrogen sulfide <=> L-Cysteine + Orthophosphate (R07274, EC 2.5.1.47). Catalysed by cysteine synthase: BMSBPS_0014.
- Biotin <=> Biotinyl-5'-AMP. ATP + Biotin <=> Diphosphate + Biotinyl-5'-AMP (R01074, EC 6.3.4.15). Catalysed by BirA family transcriptional regulator, biotin operon repressor / biotin---[acetyl-CoA-carboxylase] ligase: BMSBPS_0517.
- Biotinyl-5'-AMP <=> Holo-[carboxylase]. Biotinyl-5'-AMP + Apo-[carboxylase] <=> AMP + Holo-[carboxylase] (R05145, EC 6.3.4.15). Catalysed by BirA family transcriptional regulator, biotin operon repressor / biotin---[acetyl-CoA-carboxylase] ligase: BMSBPS_0517.
- (S)-Allantoin <=> (R)(-)-Allantoin (R03925, EC 5.1.99.3). Catalysed by allantoin racemase: BMSBPS_0457.
- Allantoate <=> (S)-Ureidoglycine. Allantoate + H2O <=> (S)-Ureidoglycine + Ammonia + CO2 (R02423, EC 3.5.3.9). Catalysed by allantoate deiminase: BMSBPS_0450.
- (S)-Ureidoglycine <=> Glycine. (S)-Ureidoglycine + Glyoxylate <=> Glycine + Oxalureate (R10908, EC 2.6.1.112). Catalysed by (S)-ureidoglycine---glyoxylate transaminase: BMSBPS_0451.
- Tetrahydrobiopterin <=> 7,8-Dihydrobiopterin. Tetrahydrobiopterin + NADP+ <=> 7,8-Dihydrobiopterin + NADPH + H+ (R11765, EC 1.5.1.3). Catalysed by dihydrofolate reductase: BMSBPS_0121.
- Reduced FMN <=> Prenylated FMNH2. Dimethylallyl phosphate + Reduced FMN <=> Prenylated FMNH2 + Orthophosphate (R11225, EC 2.5.1.129). Catalysed by flavin prenyltransferase: BMSBPS_0166.
- Molybdoenzyme molybdenum cofactor <=> Guanylyl molybdenum cofactor. Molybdoenzyme molybdenum cofactor + GTP <=> Guanylyl molybdenum cofactor + Diphosphate (R11581, EC 2.7.7.77). Catalysed by molybdenum cofactor guanylyltransferase: BMSBPS_0054.
- D-Tagatose 6-phosphate <=> D-Tagatose 1,6-bisphosphate. D-Tagatose 6-phosphate + ATP <=> D-Tagatose 1,6-bisphosphate + ADP (R03236, EC 2.7.1.11). Catalysed by 6-phosphofructokinase 1: BMSBPS_0567.
- D-Tagatose 6-phosphate <=> D-Tagatose 1,6-bisphosphate. CTP + D-Tagatose 6-phosphate <=> CDP + D-Tagatose 1,6-bisphosphate (R03237, EC 2.7.1.11). Catalysed by 6-phosphofructokinase 1: BMSBPS_0567.
- D-Tagatose 6-phosphate <=> D-Tagatose 1,6-bisphosphate. UTP + D-Tagatose 6-phosphate <=> UDP + D-Tagatose 1,6-bisphosphate (R03238, EC 2.7.1.11). Catalysed by 6-phosphofructokinase 1: BMSBPS_0567.
- D-Tagatose 6-phosphate <=> D-Tagatose 1,6-bisphosphate. ITP + D-Tagatose 6-phosphate <=> IDP + D-Tagatose 1,6-bisphosphate (R03239, EC 2.7.1.11). Catalysed by 6-phosphofructokinase 1: BMSBPS_0567.
- L-Glutamate 5-semialdehyde <=> L-Glutamate. L-Glutamate 5-semialdehyde + NAD+ + H2O <=> L-Glutamate + NADH + H+ (R00245, EC 1.2.1.88). Catalysed by RHH-type transcriptional regulator, proline utilization regulon repressor / proline dehydrogenase / delta 1-pyrroline-5-carboxylate dehydrogenase: BMSBPS_0209.
- 3'-Phosphoadenylyl sulfate <=> Adenylyl sulfate. 3'-Phosphoadenylyl sulfate + H2O <=> Adenylyl sulfate + Orthophosphate (R00508, EC 3.1.3.7). Catalysed by 3'(2'), 5'-bisphosphate nucleotidase: BMSBPS_0760.
- sn-Glycerol 3-phosphate <=> Glycerone phosphate. sn-Glycerol 3-phosphate + NAD+ <=> Glycerone phosphate + NADH + H+ (R00842, EC 1.1.1.94). Catalysed by glycerol-3-phosphate dehydrogenase (NAD(P)+): BMSBPS_0564.
- sn-Glycerol 3-phosphate <=> Glycerone phosphate. sn-Glycerol 3-phosphate + NADP+ <=> Glycerone phosphate + NADPH + H+ (R00844, EC 1.1.1.94). Catalysed by glycerol-3-phosphate dehydrogenase (NAD(P)+): BMSBPS_0564.
- CDP-diacylglycerol <=> Phosphatidylglycerophosphate. CDP-diacylglycerol + sn-Glycerol 3-phosphate <=> CMP + Phosphatidylglycerophosphate (R01801, EC 2.7.8.5). Catalysed by CDP-diacylglycerol---glycerol-3-phosphate 3-phosphatidyltransferase: BMSBPS_0333.
- Phosphatidylglycerophosphate <=> Phosphatidylglycerol. Phosphatidylglycerophosphate + H2O <=> Phosphatidylglycerol + Orthophosphate (R02029, EC 3.1.3.27). Catalysed by phosphatidylglycerophosphatase A: BMSBPS_0443; phosphatidylglycerophosphatase B: BMSBPS_0259.
- Cardiolipin <=> Phosphatidylglycerol. 2 Phosphatidylglycerol <=> Cardiolipin + Glycerol (R07390, EC 2.7.8.-). Catalysed by cardiolipin synthase A/B: BMSBPS_0245.
- D-Glucose 6-phosphate <=> D-Glucose. ATP + D-Glucose <=> ADP + D-Glucose 6-phosphate (R00299, EC 2.7.1.2). Catalysed by glucokinase: BMSBPS_0154.
- D-Glucose 6-phosphate <=> D-Fructose 6-phosphate (R00771, EC 5.3.1.9). Catalysed by glucose-6-phosphate isomerase: BMSBPS_0584.
- Cys-Gly <=> Glycine + L-Cysteine. Cys-Gly + H2O <=> L-Cysteine + Glycine (R00899, EC 3.4.11.1). Catalysed by leucyl aminopeptidase: BMSBPS_0145.
- R-S-Cysteinylglycine <=> S-Substituted L-cysteine. R-S-Cysteinylglycine + H2O <=> S-Substituted L-cysteine + Glycine (R04951, EC 3.4.11.1). Catalysed by leucyl aminopeptidase: BMSBPS_0145.
- L-Asparagine <=> L-Aspartate. ATP + L-Aspartate + L-Glutamine + H2O <=> AMP + Diphosphate + L-Asparagine + L-Glutamate (R00578, EC 6.3.5.4). Catalysed by asparagine synthase (glutamine-hydrolysing): BMSBPS_0394.
- ITP <=> IDP. ATP + IDP <=> ADP + ITP (R00722, EC 2.7.4.6). Catalysed by nucleoside-diphosphate kinase: BMSBPS_0034.
- ADP-ribose <=> D-Ribose 5-phosphate. ADP-ribose + H2O <=> AMP + D-Ribose 5-phosphate (R01054, EC 3.6.1.13, 3.6.1.-). Catalysed by ADP-ribose diphosphatase: BMSBPS_0781.
- Acyl-[acyl-carrier protein] <=> trans-2,3-Dehydroacyl-[acyl-carrier protein]. Acyl-[acyl-carrier protein] + NADP+ <=> trans-2,3-Dehydroacyl-[acyl-carrier protein] + NADPH + H+ (R01404, EC 1.3.1.10). Catalysed by enoyl-[acyl-carrier protein] reductase I: BMSBPS_0263.
- Pyridoxal <=> Pyridoxamine. Pyridoxamine + H2O + Oxygen <=> Pyridoxal + Ammonia + Hydrogen peroxide (R01710, EC 1.4.3.5). Catalysed by pyridoxamine 5'-phosphate oxidase: BMSBPS_0274.
- Pyridoxal <=> Pyridoxine. Pyridoxine + Oxygen <=> Pyridoxal + Hydrogen peroxide (R01711, EC 1.4.3.5). Catalysed by pyridoxamine 5'-phosphate oxidase: BMSBPS_0274.
- (R)-S-Lactoylglutathione <=> (R)-Lactate. (R)-S-Lactoylglutathione + H2O <=> Glutathione + (R)-Lactate (R01736, EC 3.1.2.6). Catalysed by hydroxyacylglutathione hydrolase: BMSBPS_0343.
- O-Acetyl-L-homoserine <=> L-Homoserine. Acetyl-CoA + L-Homoserine <=> CoA + O-Acetyl-L-homoserine (R01776, EC 2.3.1.31). Catalysed by homoserine O-succinyltransferase/O-acetyltransferase: BMSBPS_0583.
- O-Acetyl-L-homoserine <=> L-Homocysteine. O-Acetyl-L-homoserine + Thiosulfate + Thioredoxin + H+ <=> L-Homocysteine + Sulfite + Thioredoxin disulfide + Acetate (R02026). Catalysed by cystathionine gamma-synthase: BMSBPS_0575.
- Nicotinamide-beta-riboside <=> Nicotinamide. Nicotinamide-beta-riboside + Orthophosphate <=> Nicotinamide + alpha-D-Ribose 1-phosphate (R02294, EC 2.4.2.1). Catalysed by purine-nucleoside phosphorylase: BMSBPS_0798.
- Nicotinamide D-ribonucleotide <=> NAD+. ATP + Nicotinamide D-ribonucleotide <=> Diphosphate + NAD+ (R00137, EC 2.7.7.18). Catalysed by nicotinate-nucleotide adenylyltransferase: BMSBPS_0405.
- Nicotinamide D-ribonucleotide <=> Nicotinate D-ribonucleotide. Nicotinamide D-ribonucleotide + H2O <=> Nicotinate D-ribonucleotide + Ammonia (R02322, EC 3.5.1.42). Catalysed by nicotinamide-nucleotide amidase: BMSBPS_0643.
- Deoxyuridine <=> Uracil. Deoxyuridine + Orthophosphate <=> Uracil + 2-Deoxy-D-ribose 1-phosphate (R02484, EC 2.4.2.1). Catalysed by purine-nucleoside phosphorylase: BMSBPS_0798.
- beta-D-Fructose 6-phosphate <=> alpha-D-Glucose 6-phosphate. alpha-D-Glucose 6-phosphate <=> beta-D-Fructose 6-phosphate (R02740, EC 5.3.1.9). Catalysed by glucose-6-phosphate isomerase: BMSBPS_0584.
- 2-Deoxy-D-ribose 1-phosphate <=> 2-Deoxy-D-ribose 5-phosphate (R02749, EC 5.4.2.7). Catalysed by phosphopentomutase: BMSBPS_0797.
- 3-Oxoacyl-[acyl-carrier protein] <=> (3R)-3-Hydroxyacyl-[acyl-carrier protein]. (3R)-3-Hydroxyacyl-[acyl-carrier protein] + NADP+ <=> 3-Oxoacyl-[acyl-carrier protein] + NADPH + H+ (R02767, EC 1.1.1.100). Catalysed by 3-oxoacyl-[acyl-carrier protein] reductase: BMSBPS_0318.
- (3R)-3-Hydroxyacyl-[acyl-carrier protein] <=> trans-2,3-Dehydroacyl-[acyl-carrier protein]. (3R)-3-Hydroxyacyl-[acyl-carrier protein] <=> trans-2,3-Dehydroacyl-[acyl-carrier protein] + H2O (R10208, EC 4.2.1.59). Catalysed by 3-hydroxyacyl-[acyl-carrier protein] dehydratase / trans-2-decenoyl-[acyl-carrier protein] isomerase: BMSBPS_0342; 3-hydroxyacyl-[acyl-carrier-protein] dehydratase: BMSBPS_0065.
- UDP-N-acetylmuramoyl-L-alanine <=> UDP-N-acetylmuramoyl-L-alanyl-D-glutamate. ATP + UDP-N-acetylmuramoyl-L-alanine + D-Glutamate <=> ADP + Orthophosphate + UDP-N-acetylmuramoyl-L-alanyl-D-glutamate (R02783, EC 6.3.2.9). Catalysed by UDP-N-acetylmuramoylalanine--D-glutamate ligase: BMSBPS_0103.
- UDP-N-acetylmuramoyl-L-alanyl-gamma-D-glutamyl-L-lysine <=> UDPMurNAc(oyl-L-Ala-D-gamma-Glu-L-Lys-D-Ala-D-Ala). ATP + UDP-N-acetylmuramoyl-L-alanyl-gamma-D-glutamyl-L-lysine + D-Alanyl-D-alanine <=> ADP + Orthophosphate + UDPMurNAc(oyl-L-Ala-D-gamma-Glu-L-Lys-D-Ala-D-Ala) (R04573, EC 6.3.2.10). Catalysed by UDP-N-acetylmuramoyl-tripeptide--D-alanyl-D-alanine ligase: BMSBPS_0105.
- UDPMurNAc(oyl-L-Ala-D-gamma-Glu-L-Lys-D-Ala-D-Ala) <=> MurAc(oyl-L-Ala-D-gamma-Glu-L-Lys-D-Ala-D-Ala)-diphospho-undecaprenol. UDPMurNAc(oyl-L-Ala-D-gamma-Glu-L-Lys-D-Ala-D-Ala) + di-trans,poly-cis-Undecaprenyl phosphate <=> UMP + MurAc(oyl-L-Ala-D-gamma-Glu-L-Lys-D-Ala-D-Ala)-diphospho-undecaprenol (R05629, EC 2.7.8.13). Catalysed by phospho-N-acetylmuramoyl-pentapeptide-transferase: BMSBPS_0104.
- MurAc(oyl-L-Ala-D-gamma-Glu-L-Lys-D-Ala-D-Ala)-diphospho-undecaprenol <=> Undecaprenyl-diphospho-N-acetylmuramoyl-(N-acetylglucosamine)-L-alanyl-gamma-D-glutamyl-L-lysyl-D-alanyl-D-alanine. MurAc(oyl-L-Ala-D-gamma-Glu-L-Lys-D-Ala-D-Ala)-diphospho-undecaprenol + UDP-N-acetyl-alpha-D-glucosamine <=> Undecaprenyl-diphospho-N-acetylmuramoyl-(N-acetylglucosamine)-L-alanyl-gamma-D-glutamyl-L-lysyl-D-alanyl-D-alanine + UDP (R05662, EC 2.4.1.227). Catalysed by UDP-N-acetylglucosamine--N-acetylmuramyl-(pentapeptide) pyrophosphoryl-undecaprenol N-acetylglucosamine transferase: BMSBPS_0101.
- Pantetheine <=> Pantetheine 4'-phosphate. ATP + Pantetheine <=> ADP + Pantetheine 4'-phosphate (R02971, EC 2.7.1.33). Catalysed by type I pantothenate kinase: BMSBPS_0518.
- UDP-N-acetylmuramoyl-L-alanine <=> UDP-N-acetylmuramate. ATP + UDP-N-acetylmuramate + L-Alanine <=> ADP + Orthophosphate + UDP-N-acetylmuramoyl-L-alanine (R03193, EC 6.3.2.8). Catalysed by UDP-N-acetylmuramate--alanine ligase: BMSBPS_0100.
- O-Acetyl-L-homoserine <=> L-Cystathionine. O-Acetyl-L-homoserine + L-Cysteine <=> L-Cystathionine + Acetate (R03217, EC 2.5.1.48). Catalysed by cystathionine gamma-synthase: BMSBPS_0575.
- Carbamate <=> Carbamoyl phosphate. ATP + Carbamate <=> ADP + Carbamoyl phosphate (R01395, EC 6.3.5.5). Catalysed by carbamoyl-phosphate synthase large subunit: BMSBPS_0122; carbamoyl-phosphate synthase small subunit: BMSBPS_0123.
- L-Selenocysteine <=> L-Alanine + Hydrogen selenide. L-Selenocysteine + Reduced acceptor <=> Hydrogen selenide + L-Alanine + Acceptor (R03599, EC 4.4.1.16). Catalysed by cysteine desulfurase / selenocysteine lyase: BMSBPS_0283.
- Glutaminyl-tRNA <=> L-Glutamine. ATP + L-Glutamine + tRNA(Gln) <=> AMP + Diphosphate + Glutaminyl-tRNA (R03652, EC 6.1.1.18). Catalysed by glutaminyl-tRNA synthetase: BMSBPS_0393.
- L-Selenocysteine <=> L-Selenocystathionine. O-Phosphorylhomoserine + L-Selenocysteine <=> L-Selenocystathionine + Orthophosphate (R04944, EC 2.5.1.48). Catalysed by cystathionine gamma-synthase: BMSBPS_0575.
- L-Selenocystathionine <=> Selenohomocysteine. L-Selenocystathionine + H2O <=> Selenohomocysteine + Ammonia + Pyruvate (R04941, EC 4.4.1.13). Catalysed by cysteine-S-conjugate beta-lyase: BMSBPS_0783.
- Selenohomocysteine <=> L-Selenomethionine. Selenohomocysteine + 5-Methyltetrahydropteroyltri-L-glutamate <=> L-Selenomethionine + Tetrahydropteroyltri-L-glutamate (R09365, EC 2.1.1.14). Catalysed by 5-methyltetrahydropteroyltriglutamate--homocysteine methyltransferase: BMSBPS_0468.
- L-Selenomethionine <=> Selenomethionyl-tRNA(Met). ATP + L-Selenomethionine + tRNA(Met) <=> AMP + Diphosphate + Selenomethionyl-tRNA(Met) (R04773, EC 6.1.1.10). Catalysed by methionyl-tRNA synthetase: BMSBPS_0190.
- L-Selenocysteine <=> L-Selenocystathionine. O-Succinyl-L-homoserine + L-Selenocysteine <=> L-Selenocystathionine + Succinate (R04946, EC 2.5.1.48). Catalysed by cystathionine gamma-synthase: BMSBPS_0575.
- (S)-2-Aminobutanoate <=> gamma-L-Glutamyl-L-2-aminobutyrate. ATP + L-Glutamate + (S)-2-Aminobutanoate <=> ADP + Orthophosphate + gamma-L-Glutamyl-L-2-aminobutyrate (R10993, EC 6.3.2.2). Catalysed by glutamate---cysteine ligase: BMSBPS_0649.
- gamma-L-Glutamyl-L-2-aminobutyrate <=> Ophthalmate. ATP + gamma-L-Glutamyl-L-2-aminobutyrate + Glycine <=> ADP + Orthophosphate + Ophthalmate (R10994, EC 6.3.2.3). Catalysed by glutathione synthase: BMSBPS_0800.
- Oxamate <=> Oxalate. Oxamate + H2O <=> Oxalate + Ammonia (R11617, EC 3.5.1.126). Catalysed by oxamate amidohydrolase: BMSBPS_0452.
- Acyl-[acyl-carrier protein] <=> Acyl phosphate. Acyl-[acyl-carrier protein] + Orthophosphate <=> Acyl phosphate + Acyl-carrier protein (R12240, EC 2.3.1.274). Catalysed by phosphate acyltransferase: BMSBPS_0321.
- Acyl-[acyl-carrier protein] + Malonyl-[acyl-carrier protein] <=> 3-Oxoacyl-[acyl-carrier protein] + CO2 + Acyl-carrier protein (R02768, EC 2.3.1.41). Catalysed by 3-oxoacyl-[acyl-carrier-protein] synthase I: BMSBPS_0160.

Other genes on the map
- BMSBPS_0512: ATP synthase subunit B [K02108]
- BMSBPS_0510: ATP synthase subunit F [K02109]
- BMSBPS_0511: ATP synthase subunit C [K02110]
- BMSBPS_0508: ATP synthase alpha chain AtpA [K02111; EC 7.1.2.2, 7.2.2.1]
- BMSBPS_0506: ATP synthase beta chain AtpD [K02112; EC 7.1.2.2, 7.2.2.1]
- BMSBPS_0509: ATP synthase subunit H [K02113]
- BMSBPS_0505: ATP synthase subunit epsilon [K02114]
- BMSBPS_0507: ATP synthase subunit gamma [K02115]
- BMSBPS_0429: cytochrome o ubiquinol oxidase subunit III CyoC [K02299]
- BMSBPS_0430: cytochrome o ubiquinol oxidase protein CyoD [K02300]
- BMSBPS_0558: lipopolysaccharide heptosyltransferase-1 [K02841; EC 2.4.99.23]
- BMSBPS_0559: ADP-heptose--LPS heptosyltransferase II RfaF [K02843; EC 2.4.99.24]
- BMSBPS_0556: lipopolysaccharide core biosynthesis protein RfaG [K02844; EC 2.4.1.-]
- BMSBPS_0107: peptidoglycan synthetase FtsI [K03587; EC 3.4.16.4]
- BMSBPS_0079: penicillin-binding protein 1B MrcB [K05365; EC 2.4.99.28, 3.4.16.4]
- BMSBPS_0406: penicillin-binding protein 2 MrdA [K05515; EC 3.4.16.4]
- BMSBPS_0408: penicillin-binding protein 5 precursor DacA [K07258; EC 3.4.16.4]

Modules complete in this genome
- Serine biosynthesis, glycerate-3P => serine (M00020)
- Cysteine biosynthesis, serine => cysteine (M00021)
- Shikimate pathway, phosphoenolpyruvate + erythrose-4P => chorismate (M00022)
- Tryptophan biosynthesis, chorismate => tryptophan (M00023)
- Riboflavin biosynthesis, plants and bacteria, GTP => riboflavin/FMN/FAD (M00125)
- Histidine biosynthesis, PRPP => histidine (M00026)
- Adenine ribonucleotide biosynthesis, IMP => ADP,ATP (M00049)
- Guanine ribonucleotide biosynthesis, IMP => GDP,GTP (M00050)
- De novo pyrimidine biosynthesis, glutamine (+ PRPP) => UMP (M00051)
- Pyrimidine ribonucleotide biosynthesis, UMP => UDP/UTP,CDP/CTP (M00052)
- Deoxyribonucleotide biosynthesis, ADP/GDP/CDP/UDP => dATP/dGTP/dCTP/dUTP (M00053)
- ADP-LDmanHep biosynthesis, sedoheptulose-7P => ADP-LDmanHep (M00064)
- NADH:quinone oxidoreductase, prokaryotes (M00144)
- Succinate dehydrogenase, prokaryotes (M00149)
- Citrate cycle, first carbon oxidation, oxaloacetate => 2-oxoglutarate (M00010)
- Citrate cycle, second carbon oxidation, 2-oxoglutarate => oxaloacetate (M00011)
- Glycolysis, core module involving three-carbon compounds (M00002)
- Pentose phosphate pathway (Pentose phosphate cycle) (M00004)
- PRPP biosynthesis, ribose-5P => PRPP (M00005)
- Pentose phosphate pathway, oxidative phase, glucose-6P => ribulose-5P (M00006)
- Glycolysis (Embden-Meyerhof pathway), glucose => pyruvate (M00001)
- NAD biosynthesis, aspartate => quinolinate => NAD (M00115)
- Glutathione biosynthesis, glutamate => glutathione (M00118)
- Pentose phosphate pathway, non-oxidative phase, fructose-6P => ribose-5P (M00007)
- Citrate cycle (TCA cycle, Krebs cycle) (M00009)
- Methionine biosynthesis, aspartate => homoserine => methionine (M00017)
- Threonine biosynthesis, aspartate => homoserine => threonine (M00018)
- Coenzyme A biosynthesis, pantothenate => CoA (M00120)
- Assimilatory sulfate reduction, sulfate => H2S (M00176)
- UDP-Glc biosynthesis, Glc => UDP-Glc (M00549)
- Cytochrome o ubiquinol oxidase (M00417)
- F-type ATPase, prokaryotes and chloroplasts (M00157)
- Leucine biosynthesis, 2-oxoisovalerate => 2-oxoisocaproate (M00432)
- Fatty acid biosynthesis, initiation (M00082)
- Fatty acid biosynthesis, elongation (M00083)
- Pyruvate oxidation, pyruvate => acetyl-CoA (M00307)
- Phosphatidylethanolamine (PE) biosynthesis, PA => PS => PE (M00093)
- Arginine biosynthesis, ornithine => arginine (M00844)
- Arginine succinyltransferase pathway, arginine => glutamate (M00879)
- Lipoic acid biosynthesis, plants and bacteria, octanoyl-ACP => dihydrolipoyl-E2/H (M00881)
- Pyrimidine deoxyribonucleotide biosynthesis, UDP => dTTP (M00938)
- Proline degradation, proline => glutamate (M00970)
- UDP-GlcNAc biosynthesis, prokaryotes, Fru-6P => UDP-GlcNAc (M00909)
- UDP-MurNAc biosynthesis, Fru-6P => UDP-MurNAc (M00995)
- PreQ1 biosynthesis, GTP => 7-Aminomethyl-7-deazaguanine (M00988)
- UDP-GlcA/GalA biosynthesis, UDP-Glc => UDP-GlcA => UDP-GalA (M00999)

Related pathways
- Glycolysis / Gluconeogenesis; Citrate cycle (TCA cycle); Pentose phosphate pathway; Pentose and glucuronate interconversions; Fructose and mannose metabolism; Galactose metabolism; Ascorbate and aldarate metabolism; Fatty acid biosynthesis; Mycolic acid biosynthesis; Oxidative phosphorylation; Arginine biosynthesis; Purine metabolism; Pyrimidine metabolism; Alanine, aspartate and glutamate metabolism; Glycine, serine and threonine metabolism; Monobactam biosynthesis; Cysteine and methionine metabolism; Valine, leucine and isoleucine degradation; Valine, leucine and isoleucine biosynthesis; Lysine biosynthesis; Lysine degradation; Arginine and proline metabolism; Histidine metabolism; Tyrosine metabolism; Phenylalanine metabolism; Phenylalanine, tyrosine and tryptophan biosynthesis; Novobiocin biosynthesis; Selenocompound metabolism; D-Amino acid metabolism; Glutathione metabolism; Starch and sucrose metabolism; Amino sugar and nucleotide sugar metabolism; Streptomycin biosynthesis; Lipopolysaccharide biosynthesis; O-Antigen nucleotide sugar biosynthesis; Exopolysaccharide biosynthesis; Peptidoglycan biosynthesis; Glycerolipid metabolism; Glycerophospholipid metabolism; Pyruvate metabolism; Aminobenzoate degradation; Glyoxylate and dicarboxylate metabolism; Propanoate metabolism; Butanoate metabolism; C5-Branched dibasic acid metabolism; One carbon pool by folate; Methane metabolism; Carbon fixation by Calvin cycle; Other carbon fixation pathways; Thiamine metabolism; Riboflavin metabolism; Vitamin B6 metabolism; Nicotinate and nicotinamide metabolism; Pantothenate and CoA biosynthesis; Biotin metabolism; Lipoic acid metabolism; Folate biosynthesis; Porphyrin metabolism; Terpenoid backbone biosynthesis; Nitrogen metabolism; Sulfur metabolism; Biosynthesis of various plant secondary metabolites
